Tryptophan metabolism in Salmonella enterica subsp enterica serovar Enteritidis str 648900 1 16
Subsystem of AGORA2 Salmonella enterica subsp enterica serovar Enteritidis str 648900 1 16, a genome-scale metabolic model of Salmonella enterica subsp enterica serovar Enteritidis str 648900 1 16, version 2.01. It holds 16 reactions and 29 genes.

- 5-hydroxy-L-tryptophan + proton → Carbon dioxide + Serotonin in the cytosol. 5-Hydroxy-L-Tryptophan Decarboxy-Lyase (EC 4.1.1.28), encoded by WP_001005548.1 or SEEE0116_RS40740. MetaNetX MNXR95078.
- 5-hydroxykynurenine + proton → 5-Hydroxykynurenamine + Carbon dioxide in the cytosol. 5-Hydroxykynurenamine Decarboxy-Lyase (EC 4.1.1.28), encoded by SEEE0116_RS40740 or WP_001005548.1. MetaNetX MNXR279.
- 2 Acetyl-CoA ⇌ Acetoacetyl-CoA + Coenzyme A in the cytosol. Acetyl Coenzyme A C-Acetyltransferase (EC 2.3.1.9), encoded by (WP_001248128.1 or SEEE0116_RS34325 or SEEE0116_RS29305 or WP_000438783.1) or (SEEE0116_RS29305 or WP_000665980.1 or SEEE0116_RS34325 or SEEE0116_RS45165). Rhea 21039; KEGG R00238; MetaNetX MNXR95194.
- chorismate + L-glutamine → anthranilate + L-glutamate + proton + Pyruvate in the cytosol. anthranilate synthase (EC 4.1.3.27), encoded by 984222.3.866_1.peg or 984222.3.867_2_5.peg. MetaNetX MNXR32743.
- anthranilate + 5-Phospho-alpha-D-ribose 1-diphosphate → Diphosphate + N-(5-Phospho-D-ribosyl)anthranilate in the cytosol. anthranilate phosphoribosyltransferase (EC 2.4.2.18), encoded by 984222.3.867_2_5.peg. MetaNetX MNXR68365.
- N-(5-Phospho-D-ribosyl)anthranilate ⇌ 1-(2-Carboxyphenylamino)-1-deoxy-D-ribulose 5-phosphate in the cytosol. phosphoribosylanthranilate isomerase (EC 5.3.1.24), encoded by 984222.3.868_9_6.peg. MetaNetX MNXR4422.
- 1-(2-Carboxyphenylamino)-1-deoxy-D-ribulose 5-phosphate + proton → C-(3-Indolyl)-glycerol 3-phosphate + Carbon dioxide + Water in the cytosol. indole-3-glycerol-phosphate synthase (EC 4.1.1.48), encoded by 984222.3.868_9_6.peg. MetaNetX MNXR3091.
- C-(3-Indolyl)-glycerol 3-phosphate + L-serine → Glyceraldehyde 3-phosphate + Water + L-tryptophan in the cytosol. tryptophan synthase (indoleglycerol phosphate) (EC 4.2.1.20), encoded by 984222.3.4210_11.peg or 984222.3.4211_10.peg. MetaNetX MNXR7565.
- C-(3-Indolyl)-glycerol 3-phosphate ⇌ Glyceraldehyde 3-phosphate + Indole in the cytosol. (1S,2R)-1-C-(indol-3-yl)glycerol 3-phosphate (EC 4.2.1.20), encoded by ((SEEE0116_RS44400 or SEEE0116_RS28875) and SEEE0116_RS44405) or SEEE0116_RS30970. MetaNetX MNXR9546.
- Indole + L-serine → Water + L-tryptophan in the cytosol. tryptophan synthase (indole) (EC 4.2.1.122, 4.2.1.20), encoded by ((SEEE0116_RS28875 or SEEE0116_RS44400) and SEEE0116_RS44405) or SEEE0116_RS30970.
- proton + L-tryptophan → Carbon dioxide + Tryptamine in the cytosol. L-Tryptophan Decarboxy-Lyase (EC 4.1.1.28), encoded by SEEE0116_RS40740 or WP_001005548.1. Rhea 30342; KEGG R00685; MetaNetX MNXR101250.
- chorismate + Ammonium → anthranilate + Water + proton + Pyruvate in the cytosol. anthranilate synthase 2 (EC 4.1.3.27), encoded by (SEEE0116_RS28860 and SEEE0116_RS28865) or (SEEE0116_RS30950 or WP_000052230.1). MetaNetX MNXR81688.
- 5-(beta-Formylethyl)-4,6-dihydroxypicolinate + Water + Nicotinamide adenine dinucleotide phosphate ⇌ 5-(beta-Carboxyethyl)-4,6-dihydroxypicolinate + 2 proton + Nicotinamide adenine dinucleotide phosphate - reduced in the cytosol. 5-(2-Formylethyl)-4,6-dihydroxypicolinate: NADP+ Oxidoreductase, encoded by WP_001289141.1 or WP_000799940.1 or SEEE0116_RS41845.
- 5-(beta-Formylethyl)-4,6-dihydroxypicolinate + Water + Nicotinamide adenine dinucleotide ⇌ 5-(beta-Carboxyethyl)-4,6-dihydroxypicolinate + 2 proton + Nicotinamide adenine dinucleotide - reduced in the cytosol. 5-(2-Formylethyl)-4,6-dihydroxypicolinate: NAD+ Oxidoreductase, encoded by SEEE0116_RS41845 or WP_001289141.1 or WP_000799940.1.
- 2 3-hydroxyanthranilate + 4 O2 → Cinnavalininate + 2 Hydrogen peroxide + 4 proton + 2 superoxide in the cytosol. Catalase (EC 1.11.1.6), encoded by WP_000488349.1 or SEEE0116_RS39535 or SEEE0116_RS40800 or WP_000019109.1. KEGG R02670.
- cis,cis-2-amino-3-(3-oxoprop-1-enyl)but-2-enedioate + proton → 2-aminomuconate 6-semialdehyde(1-) + Carbon dioxide in the cytosol. Picolinic Acid Decarboxylase (EC 4.1.1.45), encoded by WP_001265689.1. Rhea 16560; KEGG R04323; MetaNetX MNXR102410.